# Cardiolipin Biosynthesis CL(18:2(9Z,12Z)/18:1(9Z)/20:3(11Z,14Z,17Z)/18:4(6Z,9Z,12Z,15Z)) (SMP0217502)

Organism: Homo sapiens
Category: Metabolic

## Summary
Cardiolipin (CL) is an important component of the inner mitochondrial membrane where it constitutes about 20% of the total lipid composition. It is essential for the optimal function of numerous enzymes that are involved in mitochondrial energy metabolism (Wikipedia). Cardiolipin biosynthesis occurs mainly in the mitochondria, but there also exists an alternative synthesis route for CDP-diacylglycerol that takes place in the endoplasmic reticulum. This second route may supplement this pathway. All membrane-localized enzymes are coloured dark green in the image. First, dihydroxyacetone phosphate (or glycerone phosphate) from glycolysis is used by the cytosolic enzyme glycerol-3-phosphate dehydrogenase [NAD(+)] to synthesize sn-glycerol 3-phosphate. Second, the mitochondrial outer membrane enzyme glycerol-3-phosphate acyltransferase esterifies an acyl-group to the sn-1 position of sn-glycerol 3-phosphate to form 1-acyl-sn-glycerol 3-phosphate (lysophosphatidic acid or LPA). Third, the enzyme 1-acyl-sn-glycerol-3-phosphate acyltransferase converts LPA into phosphatidic acid (PA or 1,2-diacyl-sn-glycerol 3-phosphate) by esterifying an acyl-group to the sn-2 position of the glycerol backbone. PA is then transferred to the inner mitochondrial membrane to continue cardiolipin synthesis. Fourth, magnesium-dependent phosphatidate cytidylyltransferase catalyzes the conversion of PA into CDP-diacylglycerol. Fifth, CDP-diacylglycerol--glycerol-3-phosphate 3-phosphatidyltransferase synthesizes phosphatidylglycerophosphate (PGP). Sixth, phosphatidylglycerophosphatase and protein-tyrosine phosphatase dephosphorylates PGP to form phosphatidylglycerol (PG). Last, cardiolipin synthase catalyzes the synthesis of cardiolipin by transferring a phosphatidyl group from a second CDP-diacylglycerol to PG. It requires a divalent metal cation cofactor.

## References
PMID 16678169, PMID 21173190, PMID 22409430, PMID 18238778, PMID 24549054, PMID 7772607, PMID 14702039, PMID 17974005